A KEGG organism pathway
Organism: Microbacterium sp. XT11 (Prokaryotes > Bacteria > Actinomycetota > Microbacterium)
The steps and any description are KEGG's general ones. This genome's genes are matched to them by orthology.
Only part of this genome's gene assignments is listed here.

## Reactions
  2,4,6/3,5-Pentahydroxycyclohexanone <=> 3D-3,5/4-Trihydroxycyclohexane-1,2-dione. 2,4,6/3,5-Pentahydroxycyclohexanone <=> 3D-3,5/4-Trihydroxycyclohexane-1,2-dione + H2O (R02782, EC 4.2.1.44). Catalysed by inosose dehydratase: AB663_001894, AB663_001896.
  Glycerone phosphate => D-Glyceraldehyde 3-phosphate. D-Glyceraldehyde 3-phosphate <=> Glycerone phosphate (R01015, EC 5.3.1.1). Catalysed by triosephosphate isomerase (TIM): AB663_002853.

Name of this pathway: Inositol phosphate metabolism - Microbacterium sp. XT11
KEGG pathway mix00562
Class: Metabolism > Carbohydrate metabolism
